Alternate Carbon Metabolism in an organism or community that the file does not name
Subsystem of 17514 (SBRG/Pseudomonas_putida_GEMs), a genome-scale metabolic model of an organism or community that the file does not name. It holds 93 reactions and 127 genes.
The model file names no subsystems; reactions are grouped by the subsystem or pathway that their identifiers have in BiGG, VMH, KEGG or MetaCyc, so a group may be only a fragment of its pathway.

1. arabinose 5 phosphate isomerase (A5PISO), EC 5.3.1.13
   D-Ribulose 5-phosphate <=> D-Arabinose 5-phosphate  (cytosol)
   Genes: 12633_00987

2. adenosine hydrolase (ADNUC), EC 3.2.2.8
   Adenosine + H2O => Adenine + D-Ribose  (cytosol)
   Genes: Nuh [PP_2460]

3. ribokinase (RBK), EC 2.7.1.15
   ATP + D-Ribose => ADP + H+ + Alpha-D-Ribose 5-phosphate  (cytosol)
   Genes: 12633_03447

4. alcohol dehydrogenase glycerol (ALCD19), EC 1.1.1.1
   D-Glyceraldehyde + H+ + Nicotinamide adenine dinucleotide - reduced <=> Glycerol + Nicotinamide adenine dinucleotide  (cytosol)
   Genes: PP_0545

5. glycerol kinase (GLYK), EC 2.7.1.30
   ATP + Glycerol => ADP + Glycerol 3-phosphate + H+  (cytosol)
   Genes: PP_1075

6. glycerol 3 phosphate dehydrogenase NADP (G3PD2), EC 1.1.1.94
   Glycerol 3-phosphate + Nicotinamide adenine dinucleotide phosphate <=> Dihydroxyacetone phosphate + H+ + Nicotinamide adenine dinucleotide phosphate - reduced  (cytosol)
   Genes: PP_4169

7. Tagatose-bisphosphate aldolase (TGBPA), EC 4.1.2.40
   D-Tagatose 1,6-biphosphate <=> Dihydroxyacetone phosphate + Glyceraldehyde 3-phosphate  (cytosol)
   Genes: None [STM3257] and None [STM3253]

8. L-fuculose 1-phosphate aldolase (FCLPA), EC 4.1.2.17
   L-Fuculose 1-phosphate <=> Dihydroxyacetone phosphate + L-Lactaldehyde  (cytosol)
   Genes: ygbL [b2738] or fucA [b2800]

9. lactaldehyde dehydrogenase (LCADi), EC 1.2.1.21
   H2O + L-Lactaldehyde + Nicotinamide adenine dinucleotide => 2 H+ + L-Lactate + Nicotinamide adenine dinucleotide - reduced  (cytosol)
   Genes: PP_0545

10. Glycerol-3-phosphatase (G3PT), EC 3.1.3.2, 3.1.3.21
   Glycerol 3-phosphate + H2O => Glycerol + Phosphate  (cytosol)
   Genes: ybiV [b0822] or umpH [b0675]

11. aldehyde dehydrogenase phenylacetaldehyde NAD (ALDD19xr), EC 1.2.1.39
   H2O + Nicotinamide adenine dinucleotide + Phenylacetaldehyde => 2 H+ + Nicotinamide adenine dinucleotide - reduced + Phenylacetic acid  (cytosol)
   Genes: PP_2680 or (PP_3463 and PP_3464 and PP_3465)

12. phenylacetate CoA ligase (PACCOAL), EC 6.2.1.30
   ATP + Coenzyme A + Phenylacetic acid => AMP + Phenylacetyl-CoA + Diphosphate  (cytosol)
   Genes: a17514_4974

13. Ring 1,2-phenylacetyl-CoA epoxidase (NADPH) (PACCOAE)
   H+ + Nicotinamide adenine dinucleotide phosphate - reduced + O2 + Phenylacetyl-CoA => H2O + Nicotinamide adenine dinucleotide phosphate + Ring 1,2-epoxyphenylacetyl-CoA  (cytosol)
   Genes: paaA [a17514_04975] and paaB [a17514_04976] and paaC [a17514_04977] and paaD [a17514_04978] and paaE [a17514_04979]

14. ring 1 2 epoxyphenylacetyl CoA isomerase oxepin CoA forming (REPHACCOAI)
   Ring 1,2-epoxyphenylacetyl-CoA <=> 2-oxepin-2(3H)-ylideneacetyl-CoA  (cytosol)
   Genes: paaG [a17514_04970]

15. oxepin CoA hydrolase 3 oxo 5 6 dehydrosuberyl CoA semialdehyde dehydrogenase NADP (OXCOAHDH)
   2-oxepin-2(3H)-ylideneacetyl-CoA + 2 H2O + Nicotinamide adenine dinucleotide phosphate => 3-oxo-5,6-dehydrosuberyl-CoA + 2 H+ + Nicotinamide adenine dinucleotide phosphate - reduced  (cytosol)
   Genes: paaZ [a17514_04983]

16. 3-oxo-5,6-dehydrosuberyl-CoA thiolase (OXDHCOAT), EC 2.3.1.223
   3-oxo-5,6-dehydrosuberyl-CoA + Coenzyme A => 2,3-dehydroadipyl-CoA + Acetyl-CoA  (cytosol)
   Genes: paaI [a17514_04972] and paaJ [a17514_04973]

17. 2 3 dehydroadipyl CoA hydratase (DHACOAH), EC 4.2.1.17
   2,3-dehydroadipyl-CoA + H2O <=> (3S)-3-Hydroxyadipyl-CoA  (cytosol)
   Genes: paaF [a17514_04969]

18. 3 hydroxyadipyl CoA dehydrogenase NAD (HADPCOADH3), EC 1.1.1.157, 1.1.1.35
   (3S)-3-Hydroxyadipyl-CoA + Nicotinamide adenine dinucleotide <=> H+ + Nicotinamide adenine dinucleotide - reduced + 3-Oxoadipyl-CoA  (cytosol)
   Genes: paaH [a17514_04971]

19. Acetyl-CoA:butyrate-CoA transferase (BUTCT), EC 2.8.3.8
   Acetyl-CoA + Butyrate (n-C4:0) => Acetate + Butanoyl-CoA  (cytosol)
   Genes: atoA [b2222] and atoD [b2221]

20. aldehyde dehydrogenase propanal NADP (ALDD3y)
   H2O + Nicotinamide adenine dinucleotide phosphate + Propanal => 2 H+ + Nicotinamide adenine dinucleotide phosphate - reduced + Propionate (n-C3:0)  (cytosol)

21. aldehyde dehydrogenase butanal NAD (ALDD4)
   Butanal + H2O + Nicotinamide adenine dinucleotide => Butyrate (n-C4:0) + 2 H+ + Nicotinamide adenine dinucleotide - reduced  (cytosol)

22. allantoate amidohydrolase (ALLTAMH), EC 3.5.3.9
   Allantoate + 2 H2O + 2 H+ => CO2 + 2 Ammonium + (-)-Ureidoglycolate  (cytosol)
   Genes: PP_4034

23. Arginine Deiminase (ARGDr), EC 3.5.3.6
   L-Arginine + H2O => L-Citrulline + Ammonium  (cytosol)
   Genes: PP_1001

24. Cytidine hydrolase (CYTDH), EC 3.2.2.8
   Cytidine + H2O => Cytosine + D-Ribose  (cytosol)
   Genes: Nuh [PP_2460]

25. 2 dehydro 3 deoxygluconokinase (DDGLK), EC 2.7.1.45
   2-Dehydro-3-deoxy-D-gluconate + ATP => 2-Dehydro-3-deoxy-D-gluconate 6-phosphate + ADP + H+  (cytosol)
   Genes: 12633_02589

26. fructose 1 phosphate kinase (FRUK), EC 2.7.1.56
   ATP + D-Fructose 1-phosphate => ADP + D-Fructose 1,6-bisphosphate + H+  (cytosol)
   Genes: PP_0794

27. glycerol 2 phosphate phosphatase (G2PP), EC 3.1.3.19
   Glycerol 2-phosphate + H2O => Glycerol + Phosphate  (cytosol)
   Genes: PP_0838

28. gamma glutamyl gamma aminobutyric acid hydrolase (GGGABAH), EC 3.5.1.94
   Gamma-glutamyl-gamma aminobutyric acid + H2O => 4-Aminobutanoate + L-Glutamate  (cytosol)
   Genes: 12633_01711 or 12633_05412

29. gamma glutamyl putrescine synthase (GGPTRCS), EC 6.3.1.11
   ATP + L-Glutamate + Putrescine => ADP + Gamma-glutamyl-putrescine + H+ + Phosphate  (cytosol)
   Genes: PP_3148 or PP_4547 or PP_5184 or PP_5299 or 12633_01710 or 12633_05308

30. gamma glutamyl putrescine oxidase (GGPTRCO)
   Gamma-glutamyl-putrescine + H2O + O2 => Gamma-glutamyl-gamma-butyraldehyde + Hydrogen peroxide + Ammonium  (cytosol)
   Genes: PP_2448 or PP_3146 or PP_4020 or 12633_04145 or 12633_05375 or 12633_05391 or 12633_03300 or 12633_03305 or 12633_04092

31. glucarate dehydratase (GLCRD), EC 4.2.1.40
   D-Glucarate => 5-Dehydro-4-deoxy-D-glucarate + H2O  (cytosol)
   Genes: PP_4757

32. gluconokinase (GNK), EC 2.7.1.12
   ATP + D-Gluconate => 6-Phospho-D-gluconate + ADP + H+  (cytosol)
   Genes: gnuK [PP_3416]

33. hydroxypyruvate isomerase (HPYRI), EC 5.3.1.22
   Hydroxypyruvate <=> 2-Hydroxy-3-oxopropanoate  (cytosol)
   Genes: PP_4298

34. tartronate semialdehyde reductase (TRSARr), EC 1.1.1.60
   2-Hydroxy-3-oxopropanoate + H+ + Nicotinamide adenine dinucleotide - reduced <=> (R)-Glycerate + Nicotinamide adenine dinucleotide  (cytosol)
   Genes: PP_4299

35. Hydroxypyruvate reductase NADPH (HPYRRy), EC 1.1.1, 1.1.1.79, 1.1.1.81
   H+ + Hydroxypyruvate + Nicotinamide adenine dinucleotide phosphate - reduced => (R)-Glycerate + Nicotinamide adenine dinucleotide phosphate  (cytosol)
   Genes: PP_4300

36. mannose 6 phosphate isomerase (MAN6PI), EC 5.3.1.8
   D-Mannose 6-phosphate <=> D-Fructose 6-phosphate  (cytosol)
   Genes: PP_1277

37. Allulose 6-phosphate epimerase (ALLULPE), EC 5.1.3, 5.1.3.-
   Allulose 6-phosphate <=> D-Fructose 6-phosphate  (cytosol)
   Genes: alsE [b4085]

38. Mannitol-1-phosphate 5-dehydrogenase (M1PD), EC 1.1.1.17
   D-Mannitol 1-phosphate + Nicotinamide adenine dinucleotide <=> D-Fructose 6-phosphate + H+ + Nicotinamide adenine dinucleotide - reduced  (cytosol)
   Genes: mtlD [b3600]

39. Sorbitol-6-phosphate dehydrogenase (SBTPD), EC 1.1.1.140
   Nicotinamide adenine dinucleotide + D-Sorbitol 6-phosphate <=> D-Fructose 6-phosphate + H+ + Nicotinamide adenine dinucleotide - reduced  (cytosol)
   Genes: srlD [b2705]

40. 3 Methylbutanoyl CoA acceptor 2 3 oxidoreductase (MBCOAi), EC 1.3.99.10
   Flavin adenine dinucleotide oxidized + Isovaleryl-CoA => 3-Methylbut-2-enoyl-CoA + Flavin adenine dinucleotide reduced  (cytosol)
   Genes: PP_4064

41. maltooligosyltrehalose synthase maltotetraose (MOTS1)
   Maltotetraose => Maltosyltrehalose  (cytosol)
   Genes: PP_4053

42. maltooligosyltrehalose trehalohydrolase maltosyltrehalose (MOTH1)
   H2O + Maltosyltrehalose => Maltose + Trehalose  (cytosol)
   Genes: PP_4051

43. maltose trehalose isomerase (MTI), EC 5.4.99.6
   Trehalose <=> Maltose  (cytosol)
   Genes: PP_4059 or PP_2918

44. 2 oxopent 4 enoate hydratase (OP4ENH), EC 4.2.1.80
   H2O + 2-Oxopent-4-enoate => 4-Hydroxy-2-oxopentanoate  (cytosol)
   Genes: xylJ [a17514_05213]

45. 4 hydroxy 2 oxopentanoate aldolase (HOPNTAL), EC 4.1.2, 4.1.2.n4, 4.1.3.39
   4-Hydroxy-2-oxopentanoate => Acetaldehyde + Pyruvate  (cytosol)
   Genes: xylK [a17514_05211]

46. aldehyde dehydrogenase acetaldehyde NAD (ALDD2x), EC 1.2.1.3
   Acetaldehyde + H2O + Nicotinamide adenine dinucleotide => Acetate + 2 H+ + Nicotinamide adenine dinucleotide - reduced  (cytosol)
   Genes: PP_2589 or PP_0545

47. methylisocitrate lyase (MCITL2), EC 4.1.3.30
   Methylisocitrate <=> Pyruvate + Succinate  (cytosol)
   Genes: PP_2334

48. Propanoyl CoA succinate CoA transferase (PPCSCT), EC 2.8.3.1
   Propanoyl-CoA + Succinate => Propionate (n-C3:0) + Succinyl-CoA  (cytosol)
   Genes: PP_0154

49. Phosphoglycolate phosphatase (PGLYCP), EC 3.1.3.18
   2-Phosphoglycolate + H2O => Glycolate + Phosphate  (cytosol)
   Genes: PP_0416 or PP_1764

50. Phosphate acetyltransferase (PTA2), EC 2.3.1.222, 2.3.1.8
   Phosphate + Propanoyl-CoA => Coenzyme A + Propanoyl phosphate  (cytosol)
   Genes: PP_0774

51. ribose 1 phosphokinase (R1PK)
   ATP + Alpha-D-Ribose 1-phosphate => ADP + H+ + D-Ribose 1,5-bisphosphate  (cytosol)

52. ribose 1 5 bisphosphokinase (R15BPK), EC 2.7.4.23
   ATP + D-Ribose 1,5-bisphosphate => ADP + 5-Phospho-alpha-D-ribose 1-diphosphate  (cytosol)
   Genes: 12633_04005

53. Taurine dioxygenase (TAUDO), EC 1.14.11.17
   2-Oxoglutarate + O2 + Taurine => Aminoacetaldehyde + CO2 + H+ + Sulfite + Succinate  (cytosol)
   Genes: PP_0230 or PP_0169

54. UDPglucose 4 epimerase (UDPG4E), EC 5.1.3.2
   UDPglucose <=> UDPgalactose  (cytosol)
   Genes: PP_3129 or PP_0551 or PP_1803

55. UDPglucose--hexose-1-phosphate uridylyltransferase (UGLT), EC 2.7.7.12
   Alpha-D-Galactose 1-phosphate + UDPglucose <=> D-Glucose 1-phosphate + UDPgalactose  (cytosol)
   Genes: galT [b0758]

56. phosphoglucomutase (PGMT), EC 5.4.2.2
   D-Glucose 1-phosphate <=> D-Glucose 6-phosphate  (cytosol)
   Genes: 12633_05404

57. Uridine hydrolase (URIH), EC 3.2.2.8
   H2O + Uridine => D-Ribose + Uracil  (cytosol)
   Genes: Nuh [PP_2460]

58. acyl CoA dehydrogenase pentanoyl CoA (VCOAD), EC 1.3.99.2
   Flavin adenine dinucleotide oxidized + Pentanoyl-CoA <=> Flavin adenine dinucleotide reduced + Pent-2-enoyl-CoA  (cytosol)
   Genes: PP_1893 or PP_2216

59. 2-hydroxyethyldisulfide reductase (2HESR)
   2-hydroxyethyldisulfide + 2 Reduced glutathione => Oxidized glutathione + 2 Mercaptoethanol  (cytosol)
   Genes: PP_2933

60. Endopolygalacturonase  extracellular (EPGALURSe)
   H2O + Pectin => D-Galacturonate  (extracellular space)
   Genes: PGU1 [YJR153W] Closed in the default model.

61. D Tagatose 1 phosphate kinase (TAG1PK)
   ATP + D-Tagatose-1-phosphate => ADP + H+ + D-Tagatose 1,6-biphosphate  (cytosol)
   Genes: PfkB [STM1326] or None [STM3254]

62. Tricarballylate oxidase (TCBO)
   Ubiquinone-8 + Tricarballylate => Cis-Aconitate + Ubiquinol-8  (cytosol)
   Genes: CitB [STM0690] and None [STM0691]

63. Propane-1,2-diol:NADP+ 1-oxidoreductase (PPDOy), EC 1.1.1
   H+ + D-Lactaldehyde + Nicotinamide adenine dinucleotide phosphate - reduced => (R)-Propane-1,2-diol + Nicotinamide adenine dinucleotide phosphate  (cytosol)
   Genes: yahK [b0325]

64. N-Acetylneuraminate lyase (ACNML), EC 4.1.3.3
   N-Acetylneuraminate => N-Acetyl-D-mannosamine + Pyruvate  (cytosol)
   Genes: nanA [b3225]

65. N-acetyl-D-mannosamine kinase (AMANK), EC 2.7.1.60
   N-Acetyl-D-mannosamine + ATP => N-Acetyl-D-mannosamine 6-phosphate + ADP + H+  (cytosol)
   Genes: nanK [b3222]

66. N-acetylmannosamine 6-phosphate epimerase (AMANAPEr), EC 5.1.3.9
   N-Acetyl-D-mannosamine 6-phosphate <=> N-Acetyl-D-glucosamine 6-phosphate  (cytosol)
   Genes: nanE [b3223]

67. N-acetylglucosamine-6-phosphate deacetylase (AGDC), EC 3.5.1.25
   N-Acetyl-D-glucosamine 6-phosphate + H2O => Acetate + D-Glucosamine 6-phosphate  (cytosol)
   Genes: nagA [b0677]

68. Glucosamine-6-phosphate deaminase (G6PDA), EC 3.5.99.6
   D-Glucosamine 6-phosphate + H2O => D-Fructose 6-phosphate + Ammonium  (cytosol)
   Genes: nagB [b0678]

69. Allose kinase (ALLK), EC 2.7.1.55
   D-Allose + ATP => ADP + D-Allose 6-phosphate + H+  (cytosol)
   Genes: alsK [b4084]

70. Allose 6-phosphate isomerase (ALLPI), EC 5.3.1.6
   D-Allose 6-phosphate <=> Allulose 6-phosphate  (cytosol)
   Genes: rpiB [b4090]

71. L-arabinose isomerase (ARAI), EC 5.3.1.4, 5.3.1.5
   L-Arabinose <=> L-Ribulose  (cytosol)
   Genes: araA [b0062]

72. L-ribulokinase (L-ribulose) (RBK_L1), EC 2.7.1.16
   ATP + L-Ribulose => ADP + H+ + L-Ribulose 5-phosphate  (cytosol)
   Genes: araB [b0063]

73. L-ribulose-phosphate 4-epimerase (RBP4E), EC 5.1.3.4
   L-Ribulose 5-phosphate <=> D-Xylulose 5-phosphate  (cytosol)
   Genes: araD [b0061] or ulaF [b4198] or sgbE [b3583]

74. Dihydroxyacetone phosphotransferase (DHAPT), EC 2.7.1.121
   Dihydroxyacetone + Phosphoenolpyruvate => Dihydroxyacetone phosphate + Pyruvate  (cytosol)
   Genes: dhaK [b1200] and dhaM [b1198] and ptsI [b2416] and ptsH [b2415] and dhaL [b1199]

75. L-fucose isomerase (FCI), EC 5.3.1.3
   L-Fucose <=> L-fuculose  (cytosol)
   Genes: fucI [b2802]

76. L-fuculokinase (FCLK), EC 2.7.1.51
   ATP + L-fuculose => ADP + L-Fuculose 1-phosphate + H+  (cytosol)
   Genes: fucK [b2803]

77. Galactokinase (GALKr), EC 2.7.1.6
   ATP + D-Galactose <=> ADP + Alpha-D-Galactose 1-phosphate + H+  (cytosol)
   Genes: galK [b0757]

78. Galactitol-1-phosphate dehydrogenase (GLTPD), EC 1.1.1.251, 1.1.1.
   Galactitol 1-phosphate + Nicotinamide adenine dinucleotide <=> H+ + Nicotinamide adenine dinucleotide - reduced + D-Tagatose 6-phosphate  (cytosol)
   Genes: gatD [b2091]

79. Phosphofructokinase (PFK_2), EC 2.7.1.11, 2.7.1.144, 2.7.1.56
   ATP + D-Tagatose 6-phosphate => ADP + H+ + D-Tagatose 1,6-biphosphate  (cytosol)
   Genes: pfkA [b3916]

80. Lyxose isomerase (LYXI), EC 5.3.1.-
   L-Lyxose => L-Xylulose  (cytosol)
   Genes: rhaA [b3903] Closed in the default model.

81. L-xylulokinase (XYLK2), EC 2.7.1.53
   ATP + L-Xylulose => ADP + H+ + L-Xylulose 5-phosphate  (cytosol)
   Genes: araB [b0063] or lyxK [b3580]

82. L-xylulose 5-phosphate 3-epimerase (X5PL3E), EC 5.-.-.-, 5.1.3.22
   L-Xylulose 5-phosphate => L-Ribulose 5-phosphate  (cytosol)
   Genes: ulaE [b4197] or sgbU [b3582]

83. Malate decarboxylating oxidoreductase (decarboxylating) (MALDDH), EC 1.1.1.83
   D-Malate + Nicotinamide adenine dinucleotide => CO2 + Nicotinamide adenine dinucleotide - reduced + Pyruvate  (cytosol)
   Genes: dmlA [b1800]

84. 1-O-Methyl-Beta-D-glucuronidase (METGLCUR)
   H2O + 1-O-methyl-Beta-D-glucuronate => D-Glucuronate + Methanol  (cytosol)
   Genes: uidA [b1617]

85. L(+)-tartrate dehydratase (TARTD), EC 4.2.1.32
   L-tartrate => H2O + Oxaloacetate  (cytosol)
   Genes: (ttdB [b3062] and ttdA [b3061]) or 12633_02049 or 12633_02048

86. 2 methylcitrate synthase (MCITS), EC 4.1.3.31
   H2O + Oxaloacetate + Propanoyl-CoA => 2-Methylcitrate + Coenzyme A + H+  (cytosol)
   Genes: PP_2335

87. 2 methylcitrate dehydratase (MCITD), EC 4.2.1.79
   2-Methylcitrate => Cis-2-Methylaconitate + H2O  (cytosol)
   Genes: prpD [PP_2338]

88. 2 methylisocitrate dehydratase (MICITDr), EC 4.2.1.99
   Cis-2-Methylaconitate + H2O <=> Methylisocitrate  (cytosol)
   Genes: PP_2336

89. Deoxyribokinase (DRBK), EC 2.7.1.15
   ATP + Deoxyribose => 2-Deoxy-D-ribose 5-phosphate + ADP + H+  (cytosol) Closed in the default model.

90. Deoxyribose-phosphate aldolase (DRPA), EC 4.1.2.4
   2-Deoxy-D-ribose 5-phosphate => Acetaldehyde + Glyceraldehyde 3-phosphate  (cytosol)

91. Xylose isomerase (XYLI1), EC 5.3.1.5
   D-Xylose => D-Xylulose  (cytosol) Closed in the default model.

92. Xylulokinase (XYLK), EC 2.7.1.17
   ATP + D-Xylulose => ADP + H+ + D-Xylulose 5-phosphate  (cytosol)

93. galactarate dehydratase (GALCTD), EC 4.2.1.42
   D-Galactarate => 5-Dehydro-4-deoxy-D-glucarate + H2O  (cytosol)
   Genes: garD [PP_3601] or 12633_02375 or 12633_02716 or 12633_03130